RNA degradation - Dehalococcoides mccartyi 195
KEGG pathway det03018
Organism: Dehalococcoides mccartyi 195 (Prokaryotes > Bacteria > Chloroflexota > Dehalococcoides)
The steps and any description are KEGG's general ones. This genome's genes are matched to them by orthology.
Class: Genetic Information Processing > Folding, sorting and degradation

Genes:
* eno (DET0593): enolase [K01689; EC 4.2.1.11]
* pnp (DET0970): polyribonucleotide nucleotidyltransferase [K00962; EC 2.7.7.8]
* DET0183: ATP-dependent RNA helicase, DEAD/DEAH box family [K11927; EC 5.6.2.7]
* DET1608: KH domain/HDIG domain protein [K18682; EC 3.1.-.-]
* DET0438: metallo-beta-lactamase family protein [K12574; EC 3.1.-.-]
* dnaK (DET1399): chaperone protein DnaK [K04043]
* groEL (DET1428): co-chaperonin GroEL [K04077; EC 5.6.1.7]
* DET0334: polyA polymerase family protein
